# Cardiolipin Biosynthesis CL(13:0/16:0/20:0/23:0) (SMP0621992)

Organism: Rattus norvegicus
Category: Metabolite Pathway / Metabolic
Propagated by homology from SMP0195070

## Summary
Cardiolipin (CL) is an important component of the inner mitochondrial membrane where it constitutes about 20% of the total lipid composition. It is essential for the optimal function of numerous enzymes that are involved in mitochondrial energy metabolism (Wikipedia). Cardiolipin biosynthesis occurs mainly in the mitochondria, but there also exists an alternative synthesis route for CDP-diacylglycerol that takes place in the endoplasmic reticulum. This second route may supplement this pathway. All membrane-localized enzymes are coloured dark green in the image. First, dihydroxyacetone phosphate (or glycerone phosphate) from glycolysis is used by the cytosolic enzyme glycerol-3-phosphate dehydrogenase [NAD(+)] to synthesize sn-glycerol 3-phosphate. Second, the mitochondrial outer membrane enzyme glycerol-3-phosphate acyltransferase esterifies an acyl-group to the sn-1 position of sn-glycerol 3-phosphate to form 1-acyl-sn-glycerol 3-phosphate (lysophosphatidic acid or LPA). Third, the enzyme 1-acyl-sn-glycerol-3-phosphate acyltransferase converts LPA into phosphatidic acid (PA or 1,2-diacyl-sn-glycerol 3-phosphate) by esterifying an acyl-group to the sn-2 position of the glycerol backbone. PA is then transferred to the inner mitochondrial membrane to continue cardiolipin synthesis. Fourth, magnesium-dependent phosphatidate cytidylyltransferase catalyzes the conversion of PA into CDP-diacylglycerol. Fifth, CDP-diacylglycerol--glycerol-3-phosphate 3-phosphatidyltransferase synthesizes phosphatidylglycerophosphate (PGP). Sixth, phosphatidylglycerophosphatase and protein-tyrosine phosphatase dephosphorylates PGP to form phosphatidylglycerol (PG). Last, cardiolipin synthase catalyzes the synthesis of cardiolipin by transferring a phosphatidyl group from a second CDP-diacylglycerol to PG. It requires a divalent metal cation cofactor.

## References
PMID 15057822, PMID 22673903, PMID 15489334, PMID 15632090